One subsystem of EMBL GEMs Nesterenkonia massiliensis NP1, a genome-scale metabolic model of Nesterenkonia massiliensis NP1: 4 reactions and 3 genes.
The model file names no subsystems; reactions are grouped by the subsystem or pathway that their identifiers have in BiGG, VMH, KEGG or MetaCyc, so a group may be only a fragment of its pathway.

1. Fatty acid  CoA ligase  hexadecanoate, EC 6.2.1.3
   ATP + CoA + Hexadecanoate (n-C16:0) => AMP + Palmitoyl-CoA (n-C16:0CoA) + Diphosphate  (cytosol)
   Genes: WP_044492997.1 or WP_044493526.1 or WP_044496196.1

2. Fatty acid  CoA ligase  hexadecenoate
   ATP + CoA + Hexadecenoate (n-C16:1) => AMP + Hexadecenoyl-CoA (n-C16:1CoA) + Diphosphate  (cytosol)

3. Fatty acid  CoA ligase  octadecenoate
   ATP + CoA + Octadecenoate (n-C18:1) => AMP + Octadecenoyl-CoA (n-C18:1CoA) + Diphosphate  (cytosol)

4. Fatty-acid--CoA ligase (octanoate), EC 6.2.1.3
   ATP + CoA + Octanoate (n-C8:0) => AMP + Octanoyl-CoA (n-C8:0CoA) + Diphosphate  (cytosol)

Genes: WP_044492997.1, WP_044493526.1, WP_044496196.1

Subsystem: Fatty acid activation